ecoli (jotech/gapseq): maltose degradation
Organism: an organism or community that the file does not name
4 reactions and 2 genes.

1. Maltose:phosphate 1-beta-D-glucosyltransferase, EC 2.4.1.8
   Phosphate + Maltose → D-Glucose + beta-D-Glucose 1-phosphate  (cytosol)
   Genes: NP_415832.1

2. beta-D-Glucose 1-phosphate 1,6-phosphomutase, EC 5.4.2.6
   beta-D-Glucose 1-phosphate ⇌ beta-D-Glucose 6-phosphate  (cytosol)
   Genes: NP_415833.1

3. Maltose:phosphate 1-beta-D-glucosyltransferase, EC 2.4.1.8
   Phosphate + beta-Maltose → beta-D-Glucose 1-phosphate + ALPHA-D-GLUCOSE  (cytosol)
   Genes: NP_415832.1

4. Maltose:phosphate 1-beta-D-glucosyltransferase, EC 2.4.1.8
   Phosphate + Maltose → beta-D-Glucose 1-phosphate + ALPHA-D-GLUCOSE  (cytosol)
   Genes: NP_415832.1

Genes: NP_415832.1, NP_415833.1